De Novo Triacylglycerol Biosynthesis TG(22:0/20:1(11Z)/16:1(9Z)) (SMP0019723, PW020598)

Organism: Homo sapiens
Category: Metabolic

Reactions:
1. NADH + Dihydroxyacetone phosphate + Hydrogen Ion => NAD + Glycerol 3-phosphate; catalysed by Glycerol-3-phosphate dehydrogenase [NAD(+)], cytoplasmic (GPD1)
2. Docosanoyl-CoA + Glycerol 3-phosphate => Coenzyme A + LPA(22:0/0:0); catalysed by Glycerol-3-phosphate acyltransferase 1, mitochondrial (GPAM)
3. Gondoyl-CoA + LPA(22:0/0:0) => Coenzyme A + PA(22:0/20:1(11Z)); catalysed by 1-acyl-sn-glycerol-3-phosphate acyltransferase alpha (AGPAT1)
4. Water + PA(22:0/20:1(11Z)) => DG(22:0/20:1(11Z)/0:0) + Phosphate; catalysed by Phosphatidate phosphatase LPIN1 (LPIN1)
5. DG(22:0/20:1(11Z)/0:0) + Palmitoleyl-CoA => Coenzyme A + TG(22:0/20:1(11Z)/16:1(9Z)); catalysed by Diacylglycerol O-acyltransferase 1 (DGAT1)

Linked pathways:
Glycolysis via Dihydroxyacetone phosphate

Proteins:
Glycerol-3-phosphate acyltransferase 1, mitochondrial (GPAM, Q9HCL2); Glycerol-3-phosphate dehydrogenase [NAD(+)], cytoplasmic (GPD1, P21695); 1-acyl-sn-glycerol-3-phosphate acyltransferase alpha (AGPAT1, Q99943); Diacylglycerol O-acyltransferase 1 (DGAT1, O75907); Phosphatidate phosphatase LPIN1 (LPIN1, Q14693)

Metabolites:
Coenzyme A; DG(22:0/20:1(11Z)/0:0); Dihydroxyacetone phosphate; Docosanoyl-CoA; Glycerol 3-phosphate; Gondoyl-CoA; Hydrogen Ion; LPA(22:0/0:0); NAD; NADH; PA(22:0/20:1(11Z)); Palmitoleyl-CoA; Phosphate; TG(22:0/20:1(11Z)/16:1(9Z)); Water

Summary:
A triglyceride (TG, triacylglycerol, TAG, or triacylglyceride) is an ester derived from glycerol and three fatty acids. Triglycerides are the main constituents of body fat in humans and other animals, as well as vegetable fat. They are also present in the blood to enable the bidirectional transference of adipose fat and blood glucose from the liver, and are a major component of human skin oils. (Wikipedia) De novo biosynthesis of triglycerides is also known as the phosphatidic acid pathway, and it is mainly associated with the liver and adipose tissue. All membrane-localized enzymes are coloured dark green in the image. First, dihydroxyacetone phosphate (or glycerone phosphate) from glycolysis is used by the cytosolic enzyme glycerol-3-phosphate dehydrogenase [NAD(+)] to synthesize sn-glycerol 3-phosphate. Second, the mitochondrial outer membrane enzyme glycerol-3-phosphate acyltransferase esterifies an acyl-group to the sn-1 position of sn-glycerol 3-phosphate to form 1-acyl-sn-glycerol 3-phosphate (lysophosphatidic acid or LPA). The next three steps are localized to the endoplasmic reticulum membrane. The enzyme 1-acyl-sn-glycerol-3-phosphate acyltransferase converts LPA into phosphatidic acid (1,2-diacyl-sn-glycerol 3-phosphate) by esterifying an acyl-group to the sn-2 position of the glycerol backbone. Next, magnesium-dependent phosphatidate phosphatase catalyzes the conversion of phosphatidic acid into diacylglycerol. Last, the enzyme diacylglycerol O-acyltransferase synthesizes triacylglycerol from diacylglycerol and a fatty acyl-CoA.

References:
PMID 18238778, PMID 21873652, PMID 16214399, PMID 8944226, PMID 24549054, PMID 7772607, PMID 14702039, PMID 17974005